One subsystem of AGORA2 Escherichia coli 1 2741, a genome-scale metabolic model of Escherichia coli 1 2741, version 2.01: 47 reactions and 69 genes.

1. trans-4-Hydroxy-L-proline 2-epimerase, EC 5.1.1.8
   trans-4-hydroxy-L-proline <-> cis-4-Hydroxy-D-proline  (cytosol)
   Genes: EC12741_RS05005
   MetaNetX MNXR85052

2. cis-4-Hydroxy-D-proline:oxygen oxidoreductase (deaminating), EC 1.4.3.3
   cis-4-Hydroxy-D-proline + O2 -> 1-Pyrroline-4-hydroxy-2-carboxylate + Hydrogen peroxide + proton  (cytosol)
   Genes: WP_001089195.1 or EC12741_RS05010
   MetaNetX MNXR5468

3. 1-Pyrroline-4-hydroxy-2-carboxylate aminohydrolase (decyclizing), EC 3.5.4.22
   1-Pyrroline-4-hydroxy-2-carboxylate + Water + proton <-> 2,5-Dioxopentanoate + Ammonium  (cytosol)
   Genes: EC12741_RS04995 or EC12741_RS19165
   MetaNetX MNXR93752

4. 5-deoxyadenosine nuclosidase
   5-Deoxyadenosine + Water -> 5-deoxyribose + Adenine  (cytosol)

5. Trans-aconitate methyltransferase, EC 2.1.1.144
   trans-Aconitate + S-Adenosyl-L-methionine -> E-3-carboxy-2-pentenedioate 6-methyl ester + S-Adenosyl-L-homocysteine  (cytosol)
   Genes: EC12741_RS21730 or WP_001286550.1
   MetaNetX MNXR441

6. S-Adenosyl-L-methionine:[myelin-basic-protein]-arginine N-omega methyltransferase
   S-Adenosyl-L-methionine + [Myeline basic protein] L-arginine <-> S-Adenosyl-L-homocysteine + proton + [Myeline basic protein] N(omega)-methyl-L-arginine  (cytosol)
   Genes: WP_000096046.1

7. acetylornithine transaminase, EC 2.6.1.11
   N(2)-acetyl-L-ornithine + 2-Oxoglutarate <-> 2-acetamido-5-oxopentanoate + L-glutamate  (cytosol)
   Genes: 869669.4.4073_7.peg
   MetaNetX MNXR30610

8. glutamate 5-kinase, EC 2.7.2.11
   ATP + L-glutamate -> ADP + L-Glutamate 5-phosphate  (cytosol)
   Genes: 869669.4.1368.peg
   MetaNetX MNXR32778

9. Glutamate-5-semialdehyde dehydrogenase, reversible, EC 1.2.1.41
   L-Glutamate 5-phosphate + proton + Nicotinamide adenine dinucleotide phosphate - reduced <-> L-Glutamate 5-semialdehyde + Nicotinamide adenine dinucleotide phosphate + hydrogenphosphate  (cytosol)
   Genes: 869669.4.1369.peg
   MetaNetX MNXR2454

10. ornithine transacetylase, EC 2.3.1.35
   N(2)-acetyl-L-ornithine + L-glutamate <-> N-acetyl-L-glutamate(2-) + Ornithine  (cytosol)
   Genes: 869669.4.4072_17.peg
   MetaNetX MNXR32051

11. acetylglutamate kinase, EC 2.7.2.8
   N-acetyl-L-glutamate(2-) + ATP -> N-acetyl-L-gamma-glutamyl phosphate(3-) + ADP  (cytosol)
   Genes: (EC12741_RS07550 or WP_001309895.1) or (EC12741_RS07550 or WP_001309895.1)
   MetaNetX MNXR382

12. L-Arginine:glycine amidinotransferase
   4-Aminobutanoate + L-arginine <-> 4-Guanidinobutanoate + Ornithine  (cytosol)
   Genes: EC12741_RS25780 or WP_001003725.1 or EC12741_RS03210 or EC12741_RS17690 or EC12741_RS07610

13. 4-Guanidinobutanoate amidinohydrolase
   4-Guanidinobutanoate + Water <-> 4-Aminobutanoate + Urea  (cytosol)
   Genes: WP_001355157.1 or EC12741_RS19550

14. Adenosylmethionine Decarboxylase, EC 4.1.1.50
   S-Adenosyl-L-methionine + proton -> S-Adenosylmethioninamine + Carbon dioxide  (cytosol)
   Genes: EC12741_RS25235
   Rhea 15984; KEGG R00178; MetaNetX MNXR95455

15. allophanate hydrolase, EC 3.5.1.54
   Allophanate + Water + 3 proton -> 2 Carbon dioxide + 2 Ammonium  (cytosol)
   Genes: EC12741_RS03865 and EC12741_RS03860
   MetaNetX MNXR81667

16. amidase, EC 3.5.1.4
   4-Guanidinobutanamide + Water -> 4-Guanidinobutanoate + Ammonium  (cytosol)
   Genes: EC12741_RS20425
   MetaNetX MNXR81677

17. amidase, EC 3.5.1.4
   Water + 2-Phenylacetamide -> Ammonium + phenylacetate  (cytosol)
   Genes: EC12741_RS20425
   MetaNetX MNXR81678

18. amidase, EC 3.5.1.4
   Acetamide + Water -> Acetate + Ammonium  (cytosol)
   Genes: EC12741_RS20425
   MetaNetX MNXR81680

19. amidase, EC 3.5.1.4
   Acrylamide + Water -> acrylate + Ammonium  (cytosol)
   Genes: EC12741_RS20425
   MetaNetX MNXR81681

20. arginine decarboxylase, EC 4.1.1.19
   L-arginine + proton -> agmatinium(2+) + Carbon dioxide  (cytosol)
   Genes: EC12741_RS06800 or EC12741_RS01770 or (WP_001354961.1 or WP_000978700.1)
   MetaNetX MNXR778

21. agmatinase, EC 3.5.3.11
   agmatinium(2+) + Water -> Putrescine + Urea  (cytosol)
   Genes: EC12741_RS01760 or WP_000105566.1
   MetaNetX MNXR558

22. Spermidine:putrescine 4-aminobutyltransferase
   Putrescine + Spermidine <-> trimethylenediaminium + Homospermidine  (cytosol)
   Genes: EC12741_RS07665 or WP_001353720.1

23. Putrescine:putrescine 4-aminobutyltransferase (ammonia-forming)
   2 Putrescine <-> Homospermidine + Ammonium  (cytosol)
   Genes: WP_001353720.1 or EC12741_RS07665

24. Putrescine Transaminase, EC 2.6.1.29
   2-Oxoglutarate + Putrescine -> 4-Aminobutanal + L-glutamate  (cytosol)
   Genes: WP_001364310.1 or EC12741_RS12120
   MetaNetX MNXR32288

25. Arginine racemase
   L-arginine <-> D-arginine  (cytosol)
   Genes: EC12741_RS17125 or EC12741_RS08155

26. Arginine succinyltransferase, EC 2.3.1.109
   L-arginine + Succinyl-CoA -> Coenzyme A + proton + N2-Succinyl-L-arginine  (cytosol)
   Genes: EC12741_RS13930 or WP_000989455.1
   MetaNetX MNXR879

27. Succinylarginine dihydrolase, EC 2.6.1.69
   2 Water + 2 proton + N2-Succinyl-L-arginine -> Carbon dioxide + 2 Ammonium + N2-Succinyl-L-ornithine  (cytosol)
   Genes: EC12741_RS13920 or WP_000994993.1
   MetaNetX MNXR84149

28. Succinylornithine transaminase, EC 2.6.1.81
   2-Oxoglutarate + N2-Succinyl-L-ornithine -> L-glutamate + N2-Succinyl-L-glutamate 5-semialdehyde  (cytosol)
   Genes: EC12741_RS13935
   MetaNetX MNXR32423

29. Succinylglutamic semialdehyde dehydrogenase, EC 1.2.1.71
   Water + Nicotinamide adenine dinucleotide + N2-Succinyl-L-glutamate 5-semialdehyde -> 2 proton + Nicotinamide adenine dinucleotide - reduced + N2-Succinyl-L-glutamate  (cytosol)
   Genes: EC12741_RS13925
   MetaNetX MNXR4831

30. Succinylglutamate desuccinylase, EC 3.5.1.96
   Water + N2-Succinyl-L-glutamate -> L-glutamate + Succinate  (cytosol)
   Genes: (WP_000368494.1 or EC12741_RS13915) or (EC12741_RS13915 or WP_000368494.1)
   MetaNetX MNXR32394

31. Carbamate kinase
   ATP + Carbon dioxide + Ammonium -> ADP + Carbamoyl phosphate + 2 proton  (cytosol)
   Genes: WP_000661653.1 or WP_000855350.1 or EC12741_RS19635 or EC12741_RS04635

32. N-acetylornithine carbamoyltransferase, EC 2.1.3.9
   N(2)-acetyl-L-ornithine + Carbamoyl phosphate -> N-Acetyl-L-citrulline + hydrogenphosphate  (cytosol)
   Genes: EC12741_RS01750 or EC12741_RS17695 or WP_000098630.1 or WP_000087350.1
   MetaNetX MNXR8742

33. Creatinine iminohydrolase
   creatinine + Water + proton <-> N-Methylhydantoin + Ammonium  (cytosol)
   Genes: WP_001176295.1 or EC12741_RS22965

34. L-Erythro-4-Hydroxyglutamate:2-Oxoglutarate Aminotransferase, EC 2.6.1.1
   2-Oxoglutarate + erythro-4-hydroxy-L-glutamate(1-) -> 4-hydroxy-2-oxoglutarate(2-) + L-glutamate  (cytosol)
   Genes: WP_000462687.1 or EC12741_RS02680
   MetaNetX MNXR33771

35. 2-dehydro-3-deoxy-phosphogluconate aldolase, EC 4.1.2.14
   4-hydroxy-2-oxoglutarate(2-) <-> glyoxylate + Pyruvate  (cytosol)
   Genes: (EC12741_RS14435 and EC12741_RS14435) or EC12741_RS14435
   MetaNetX MNXR1487

36. gamma-glutamyl-gamma aminobutyric acid dehydrogenase, EC 1.2.1.-
   gamma-glutamyl-gamma-butyraldehyde + Water + Nicotinamide adenine dinucleotide phosphate <-> gamma-glutamyl-gamma aminobutyric acid + 2 proton + Nicotinamide adenine dinucleotide phosphate - reduced  (cytosol)
   Genes: EC12741_RS22845 or (WP_000799946.1 or WP_001289165.1 or EC12741_RS10470)
   MetaNetX MNXR2598

37. Gamma-glutamyl-gamma aminobutyric acid dehydrogenase, NAD, EC 1.2.1.-
   gamma-glutamyl-gamma-butyraldehyde + Water + Nicotinamide adenine dinucleotide <-> gamma-glutamyl-gamma aminobutyric acid + 2 proton + Nicotinamide adenine dinucleotide - reduced  (cytosol)
   Genes: EC12741_RS22845 or (WP_000799946.1 or WP_001289165.1 or EC12741_RS10470)
   MetaNetX MNXR85589

38. methylthioadenosine nucleosidase, EC 3.2.2.16
   5-Methylthioadenosine + Water -> 5-Methylthio-D-ribose + Adenine  (cytosol)
   Genes: EC12741_RS25040 and EC12741_RS25040
   MetaNetX MNXR3638

39. L-ProlineNADP+ 5-oxidoreductase, EC 1.5.1.2
   Nicotinamide adenine dinucleotide phosphate + L-proline <-> 1-Pyrroline-5-carboxylate + 2 proton + Nicotinamide adenine dinucleotide phosphate - reduced  (cytosol)
   Genes: WP_001295331.1 or EC12741_RS19315
   MetaNetX MNXR7299

40. L-ProlineNAD+ 5-Oxidoreductase, EC 1.5.1.2, 1.5.99.8
   Nicotinamide adenine dinucleotide + L-proline -> 1-Pyrroline-5-carboxylate + 2 proton + Nicotinamide adenine dinucleotide - reduced  (cytosol)
   Genes: EC12741_RS19315 or WP_001295331.1
   Rhea 14108; KEGG R01248; MetaNetX MNXR102303

41. Proline Dehydrogenase, EC 1.5.-.-, 1.5.99.8
   Flavin adenine dinucleotide oxidized + L-proline -> 1-Pyrroline-5-carboxylate + Flavin adenine dinucleotide reduced + proton  (cytosol)
   Genes: EC12741_RS24135
   KEGG R10507; MetaNetX MNXR103187

42. Proline dehydrogenase (trans-4-Hydroxy-L-proline), EC 1.5.99.8
   trans-4-hydroxy-L-proline + Flavin adenine dinucleotide oxidized <-> L-1-Pyrroline-3-hydroxy-5-carboxylate + Flavin adenine dinucleotide reduced + proton  (cytosol)
   Genes: EC12741_RS24135
   MetaNetX MNXR85051

43. proline racemase, EC 5.1.1.4
   L-proline <-> D-proline  (cytosol)
   Genes: EC12741_RS05005
   MetaNetX MNXR5681

44. Glutathionylspermidine amidase, EC 3.5.1.78
   Glutathionylspermidine + Water -> Reduced glutathione + Spermidine  (cytosol)
   Genes: EC12741_RS12530
   MetaNetX MNXR2822

45. Glutathionylspermidine synthetase, EC 6.3.1.8
   ATP + Reduced glutathione + Spermidine -> ADP + Glutathionylspermidine + proton + hydrogenphosphate  (cytosol)
   Genes: EC12741_RS12530
   MetaNetX MNXR2823

46. Spermidine acetyltransferase, EC 2.3.1.57
   Acetyl-CoA + Spermidine -> N(1)-acetylspermidinium(2+) + Coenzyme A + proton  (cytosol)
   Genes: EC12741_RS13070 or WP_001138584.1
   MetaNetX MNXR104491

47. Spermidine acetyltransferase (N8), EC 2.3.1.57, 2.6.1.29
   Acetyl-CoA + Spermidine -> Coenzyme A + proton + N(8)-acetylspermidinium(2+)  (cytosol)
   Genes: WP_001138584.1 or EC12741_RS13070
   MetaNetX MNXR104492

Genes: EC12741_RS04995, EC12741_RS19165, WP_001355157.1, EC12741_RS19550, EC12741_RS05005, WP_001089195.1, EC12741_RS05010, EC12741_RS07550, WP_001309895.1, EC12741_RS01750, EC12741_RS17695, WP_000098630.1, WP_000087350.1, EC12741_RS21730, WP_001286550.1, 869669.4.4073_7.peg, EC12741_RS25235, EC12741_RS01760, WP_000105566.1, EC12741_RS03865, EC12741_RS03860, EC12741_RS20425, EC12741_RS25780, WP_001003725.1, EC12741_RS03210, EC12741_RS17690, EC12741_RS07610, EC12741_RS06800, EC12741_RS01770, WP_001354961.1, WP_000978700.1, EC12741_RS17125, EC12741_RS08155, EC12741_RS13930, WP_000989455.1, WP_000661653.1, WP_000855350.1, EC12741_RS19635, EC12741_RS04635, WP_001176295.1, EC12741_RS22965, EC12741_RS14435, WP_000462687.1, EC12741_RS02680, 869669.4.1369.peg, EC12741_RS22845, WP_000799946.1, WP_001289165.1, EC12741_RS10470, 869669.4.1368.peg, EC12741_RS12530, WP_000096046.1, EC12741_RS25040, 869669.4.4072_17.peg, WP_001295331.1, EC12741_RS19315, EC12741_RS24135, EC12741_RS07665, WP_001353720.1, WP_001364310.1, EC12741_RS12120, EC12741_RS13920, WP_000994993.1, WP_000368494.1, EC12741_RS13915, EC12741_RS13925, EC12741_RS13935, EC12741_RS13070, WP_001138584.1

Subsystem: Arginine and proline metabolism